# Metabolic pathways - Oecophyllibacter saccharovorans (part 2 of 4)
KEGG pathway neh01100
Organism: Oecophyllibacter saccharovorans (Prokaryotes > Bacteria > Alphaproteobacteria > Oecophyllibacter)
Derived from the reference map by orthology, which does not show that the pathway is active here.
Only part of this genome's gene assignments is listed here.

## Ornithine biosynthesis, glutamate => ornithine (module M00028, complete in this genome)
Step 1: L-Glutamate <=> N-Acetyl-L-glutamate. Acetyl-CoA + L-Glutamate <=> CoA + N-Acetyl-L-glutamate (R00259, EC 2.3.1.1). Catalysed by glutamate N-acetyltransferase / amino-acid N-acetyltransferase: argJ (E3E11_06295).
Step 2: N-Acetyl-L-glutamate <=> N-Acetyl-L-glutamate 5-phosphate. ATP + N-Acetyl-L-glutamate <=> ADP + N-Acetyl-L-glutamate 5-phosphate (R02649, EC 2.7.2.8). Catalysed by acetylglutamate kinase: argB (E3E11_07215).
Step 3: N-Acetyl-L-glutamate 5-phosphate <=> N-Acetyl-L-glutamate 5-semialdehyde. N-Acetyl-L-glutamate 5-semialdehyde + Orthophosphate + NADP+ <=> N-Acetyl-L-glutamate 5-phosphate + NADPH + H+ (R03443, EC 1.2.1.38). Catalysed by N-acetyl-gamma-glutamyl-phosphate reductase: argC (E3E11_05045).
Step 4: N-Acetyl-L-glutamate 5-semialdehyde <=> N-Acetylornithine. N-Acetylornithine + 2-Oxoglutarate <=> N-Acetyl-L-glutamate 5-semialdehyde + L-Glutamate (R02283, EC 2.6.1.11). Catalysed by acetylornithine/N-succinyldiaminopimelate aminotransferase: E3E11_04750.
Step 5: N-Acetylornithine <=> L-Ornithine. N-Acetylornithine + L-Glutamate <=> L-Ornithine + N-Acetyl-L-glutamate (R02282, EC 2.3.1.35). Catalysed by glutamate N-acetyltransferase / amino-acid N-acetyltransferase: argJ.

## Guanine ribonucleotide biosynthesis, IMP => GDP,GTP (module M00050, complete in this genome)
Step 1: IMP <=> Xanthosine 5'-phosphate. IMP + NAD+ + H2O <=> Xanthosine 5'-phosphate + NADH + H+ (R01130, EC 1.1.1.205). Catalysed by IMP dehydrogenase: guaB (E3E11_07780).
Step 2: Xanthosine 5'-phosphate <=> GMP. ATP + Xanthosine 5'-phosphate + Ammonia <=> AMP + Diphosphate + GMP (R01230, EC 6.3.5.2). Catalysed by GMP synthase (glutamine-hydrolysing): guaA (E3E11_07605). Alternatively: ATP + Xanthosine 5'-phosphate + L-Glutamine + H2O <=> AMP + Diphosphate + GMP + L-Glutamate (R01231, EC 6.3.5.2). Catalysed by GMP synthase (glutamine-hydrolysing): guaA.
Step 3: GMP <=> GDP. ATP + GMP <=> ADP + GDP (R00332, EC 2.7.4.8). Catalysed by guanylate kinase: E3E11_03625.
Step 4: GDP <=> GTP. ATP + GDP <=> ADP + GTP (R00330, EC 2.7.4.6). Catalysed by nucleoside-diphosphate kinase: E3E11_07545.

## Pyrimidine ribonucleotide biosynthesis, UMP => UDP/UTP,CDP/CTP (module M00052, complete in this genome)
Step 1: UMP <=> UDP. ATP + UMP <=> ADP + UDP (R00158, EC 2.7.4.22). Catalysed by uridylate kinase: E3E11_07120.
Step 2: UDP <=> UTP. ATP + UDP <=> ADP + UTP (R00156, EC 2.7.4.6). Catalysed by nucleoside-diphosphate kinase: E3E11_07545.
Step 3: UTP <=> CTP. ATP + UTP + Ammonia <=> ADP + Orthophosphate + CTP (R00571, EC 6.3.4.2). Catalysed by CTP synthase: E3E11_07855. Alternatively: ATP + UTP + L-Glutamine + H2O <=> ADP + Orthophosphate + CTP + L-Glutamate (R00573, EC 6.3.4.2). Catalysed by CTP synthase: E3E11_07855.
Step 4: CTP <=> CDP. ATP + CDP <=> ADP + CTP (R00570, EC 2.7.4.6). Catalysed by nucleoside-diphosphate kinase: E3E11_07545.

## NAD biosynthesis, aspartate => quinolinate => NAD (module M00115, complete in this genome)
Step 1: L-Aspartate <=> Iminoaspartate. L-Aspartate + Oxygen <=> Iminoaspartate + Hydrogen peroxide (R00481, EC 1.4.3.16). Catalysed by L-aspartate oxidase: E3E11_06805.
Step 2: Iminoaspartate <=> Quinolinate. Quinolinate + 2 H2O + Orthophosphate <=> Iminoaspartate + Glycerone phosphate (R04292, EC 2.5.1.72). Catalysed by quinolinate synthase: nadA (E3E11_06800).
Step 3: Quinolinate <=> Nicotinate D-ribonucleotide. Nicotinate D-ribonucleotide + Diphosphate + CO2 <=> Quinolinate + 5-Phospho-alpha-D-ribose 1-diphosphate (R03348, EC 2.4.2.19). Catalysed by nicotinate-nucleotide pyrophosphorylase (carboxylating): nadC (E3E11_06810).
Step 4: Nicotinate D-ribonucleotide <=> Deamino-NAD+. ATP + Nicotinate D-ribonucleotide <=> Diphosphate + Deamino-NAD+ (R03005, EC 2.7.7.18). Catalysed by nicotinate-nucleotide adenylyltransferase: E3E11_04315.
Step 5: Deamino-NAD+ <=> NAD+. ATP + Deamino-NAD+ + L-Glutamine + H2O <=> AMP + Diphosphate + NAD+ + L-Glutamate (R00257, EC 6.3.5.1). Catalysed by NAD+ synthase (glutamine-hydrolysing): E3E11_04250.

## Coenzyme A biosynthesis, pantothenate => CoA (module M00120, complete in this genome)
Step 1: Pantothenate <=> D-4'-Phosphopantothenate. ATP + Pantothenate <=> ADP + D-4'-Phosphopantothenate (R03018, EC 2.7.1.33). Catalysed by type III pantothenate kinase: E3E11_00660.
Step 2: D-4'-Phosphopantothenate <=> (R)-4'-Phosphopantothenoyl-L-cysteine. CTP + D-4'-Phosphopantothenate + L-Cysteine <=> CMP + Diphosphate + (R)-4'-Phosphopantothenoyl-L-cysteine (R04231, EC 6.3.2.5). Catalysed by phosphopantothenoylcysteine decarboxylase / phosphopantothenate---cysteine ligase: coaBC (E3E11_08400).
Step 3: (R)-4'-Phosphopantothenoyl-L-cysteine <=> Pantetheine 4'-phosphate. (R)-4'-Phosphopantothenoyl-L-cysteine <=> Pantetheine 4'-phosphate + CO2 (R03269, EC 4.1.1.36). Catalysed by phosphopantothenoylcysteine decarboxylase / phosphopantothenate---cysteine ligase: coaBC.
Step 4: Pantetheine 4'-phosphate <=> Dephospho-CoA. ATP + Pantetheine 4'-phosphate <=> Diphosphate + Dephospho-CoA (R03035, EC 2.7.7.3). Catalysed by pantetheine-phosphate adenylyltransferase: coaD (E3E11_02890).
Step 5: Dephospho-CoA <=> CoA. ATP + Dephospho-CoA <=> ADP + CoA (R00130, EC 2.7.1.24). Catalysed by dephospho-CoA kinase: coaE (E3E11_00420).

## Biotin biosynthesis, pimeloyl-ACP/CoA => biotin (module M00123, complete in this genome)
Step 1: Pimeloyl-[acyl-carrier protein] <=> 8-Amino-7-oxononanoate. Pimeloyl-[acyl-carrier protein] + L-Alanine <=> 8-Amino-7-oxononanoate + Acyl-carrier protein + CO2 (R10124, EC 2.3.1.47). Catalysed by 8-amino-7-oxononanoate synthase: E3E11_04405.
Step 2: New starting compound: Pimeloyl-CoA <=> 8-Amino-7-oxononanoate. Pimeloyl-CoA + L-Alanine <=> 8-Amino-7-oxononanoate + CoA + CO2 (R03210, EC 2.3.1.47). Catalysed by 8-amino-7-oxononanoate synthase: E3E11_04405.
Step 3: 8-Amino-7-oxononanoate <=> 7,8-Diaminononanoate. S-Adenosyl-L-methionine + 8-Amino-7-oxononanoate <=> S-Adenosyl-4-methylthio-2-oxobutanoate + 7,8-Diaminononanoate (R03231, EC 2.6.1.62). Catalysed by adenosylmethionine---8-amino-7-oxononanoate aminotransferase: E3E11_04410.
Step 4: 7,8-Diaminononanoate <=> Dethiobiotin. ATP + 7,8-Diaminononanoate + CO2 <=> ADP + Orthophosphate + Dethiobiotin (R03182, EC 6.3.3.3). Catalysed by dethiobiotin synthetase: bioD (E3E11_04390).
Step 5: Dethiobiotin <=> Biotin. Dethiobiotin + Sulfur donor + 2 S-Adenosyl-L-methionine + 2 e- + 2 H+ <=> Biotin + 2 L-Methionine + 2 5'-Deoxyadenosine (R01078, EC 2.8.1.6). Catalysed by biotin synthase: bioB (E3E11_00155).

## Adenine ribonucleotide biosynthesis, IMP => ADP,ATP (module M00049, complete in this genome)
Step 1: IMP <=> N6-(1,2-Dicarboxyethyl)-AMP. GTP + IMP + L-Aspartate <=> GDP + Orthophosphate + N6-(1,2-Dicarboxyethyl)-AMP (R01135, EC 6.3.4.4). Catalysed by adenylosuccinate synthase: E3E11_05075.
Step 2: N6-(1,2-Dicarboxyethyl)-AMP <=> AMP. N6-(1,2-Dicarboxyethyl)-AMP <=> Fumarate + AMP (R01083, EC 4.3.2.2). Catalysed by adenylosuccinate lyase: E3E11_07940.
Step 3: AMP <=> ADP. ATP + AMP <=> 2 ADP (R00127, EC 2.7.4.3). Catalysed by adenylate kinase: E3E11_01720.
Step 4: ADP <=> ATP. ATP + NDP <=> ADP + Nucleoside triphosphate (R00331, EC 2.7.4.6). Catalysed by nucleoside-diphosphate kinase: E3E11_07545.

## Entner-Doudoroff pathway, glucose-6P => glyceraldehyde-3P + pyruvate (module M00008, complete in this genome)
Step 1: beta-D-Glucose 6-phosphate <=> D-Glucono-1,5-lactone 6-phosphate. Reaction R02736 (zwf), as in step 1 of module M00004.
Step 2: D-Glucono-1,5-lactone 6-phosphate <=> 6-Phospho-D-gluconate. Reaction R02035 (pgl, E3E11_00565), as in step 2 of module M00004.
Step 3: 6-Phospho-D-gluconate <=> 2-Dehydro-3-deoxy-6-phospho-D-gluconate. 6-Phospho-D-gluconate <=> 2-Dehydro-3-deoxy-6-phospho-D-gluconate + H2O (R02036, EC 4.2.1.12). Catalysed by phosphogluconate dehydratase: E3E11_02010.
Step 4: 2-Dehydro-3-deoxy-6-phospho-D-gluconate <=> D-Glyceraldehyde 3-phosphate + Pyruvate (R05605, EC 4.1.2.14). Catalysed by 2-dehydro-3-deoxyphosphogluconate aldolase / (4S)-4-hydroxy-2-oxoglutarate aldolase: eda (E3E11_02005).

## Glycine cleavage system (module M00621, complete in this genome)
Step 1: Glycine + Lipoylprotein <=> [Protein]-S8-aminomethyldihydrolipoyllysine + CO2 (R03425, EC 1.4.4.2). Catalysed by glycine cleavage system P protein (glycine dehydrogenase): gcvP (E3E11_04130).
Step 2: [Protein]-S8-aminomethyldihydrolipoyllysine + Tetrahydrofolate <=> Dihydrolipoylprotein + 5,10-Methylenetetrahydrofolate + Ammonia (R04125, EC 2.1.2.10). Catalysed by glycine cleavage system T protein (aminomethyltransferase): gcvT (E3E11_04120).
Step 3: Dihydrolipoylprotein <=> Lipoylprotein. Dihydrolipoylprotein + NAD+ <=> Lipoylprotein + NADH + H+ (R03815, EC 1.8.1.4). Catalysed by dihydrolipoyl dehydrogenase: lpdA (E3E11_07910).
Step 4: From the substrate of step 2: Glycine + Tetrahydrofolate <=> Ammonia + 5,10-Methylenetetrahydrofolate. Glycine + Tetrahydrofolate + NAD+ <=> 5,10-Methylenetetrahydrofolate + Ammonia + CO2 + NADH + H+ (R01221, EC 1.4.1.27). Catalysed by glycine cleavage system P protein (glycine dehydrogenase): gcvP; dihydrolipoyl dehydrogenase: lpdA; glycine cleavage system T protein (aminomethyltransferase): gcvT; glycine cleavage system H protein: gcvH (E3E11_04125).

## dTDP-L-Rha biosynthesis, Glc-1P => dTDP-L-Rha (module M00793, complete in this genome)
Step 1: D-Glucose 1-phosphate <=> dTDP-glucose. dTTP + D-Glucose 1-phosphate <=> Diphosphate + dTDP-glucose (R02328, EC 2.7.7.24). Catalysed by glucose-1-phosphate thymidylyltransferase: rfbA (E3E11_03950).
Step 2: dTDP-glucose <=> dTDP-4-oxo-6-deoxy-D-glucose. dTDP-glucose <=> dTDP-4-oxo-6-deoxy-D-glucose + H2O (R06513, EC 4.2.1.46). Catalysed by dTDP-glucose 4,6-dehydratase: rfbB (E3E11_03955).
Step 3: dTDP-4-oxo-6-deoxy-D-glucose <=> dTDP-4-dehydro-beta-L-rhamnose (R06514, EC 5.1.3.13). Catalysed by dTDP-4-dehydrorhamnose 3,5-epimerase: rfbC (E3E11_03945).
Step 4: dTDP-4-dehydro-beta-L-rhamnose <=> dTDP-L-rhamnose. dTDP-L-rhamnose + NADP+ <=> dTDP-4-dehydro-beta-L-rhamnose + NADPH + H+ (R02777, EC 1.1.1.133). Catalysed by dTDP-4-dehydrorhamnose reductase: rfbD (E3E11_03940).

## Lipoic acid biosynthesis, plants and bacteria, octanoyl-ACP => dihydrolipoyl-E2/H (module M00881, complete in this genome)
Step 1: Octanoyl-[acp] <=> [Lipoyl-carrier protein E2]-N6-octanoyl-L-lysine. Octanoyl-[acp] + Lipoyl-carrier protein E2 <=> [Lipoyl-carrier protein E2]-N6-octanoyl-L-lysine + Acyl-carrier protein (R12427, EC 2.3.1.181). Catalysed by lipoyl(octanoyl) transferase: lipB (E3E11_00600).
Step 2: [Lipoyl-carrier protein E2]-N6-octanoyl-L-lysine <=> Enzyme N6-(dihydrolipoyl)lysine. [Lipoyl-carrier protein E2]-N6-octanoyl-L-lysine + [Fe-S] cluster scaffold protein carrying a [4Fe-4S]2+ cluster + 2 S-Adenosyl-L-methionine + 2 Reduced [2Fe-2S] ferredoxin + 8 H+ <=> Enzyme N6-(dihydrolipoyl)lysine + [Fe-S] cluster scaffold protein + 2 Hydrogen sulfide + 4 Fe2+ + 2 L-Methionine + 2 5'-Deoxyadenosine + 2 Oxidized [2Fe-2S] ferredoxin (R12423, EC 2.8.1.8). Catalysed by lipoyl synthase: lipA (E3E11_07915).
Step 3: From the substrate of step 1: Octanoyl-[acp] <=> [Glycine cleavage system H]-N6-octanoyl-L-lysine. Octanoyl-[acp] + Glycine cleavage system H <=> [Glycine cleavage system H]-N6-octanoyl-L-lysine + Acyl-carrier protein (R12428, EC 2.3.1.181). Catalysed by lipoyl(octanoyl) transferase: lipB.
Step 4: [Glycine cleavage system H]-N6-octanoyl-L-lysine <=> Dihydrolipoylprotein. [Glycine cleavage system H]-N6-octanoyl-L-lysine + [Fe-S] cluster scaffold protein carrying a [4Fe-4S]2+ cluster + 2 S-Adenosyl-L-methionine + 2 Reduced [2Fe-2S] ferredoxin + 8 H+ <=> Dihydrolipoylprotein + [Fe-S] cluster scaffold protein + 2 Hydrogen sulfide + 4 Fe2+ + 2 L-Methionine + 2 5'-Deoxyadenosine + 2 Oxidized [2Fe-2S] ferredoxin (R12424, EC 2.8.1.8). Catalysed by lipoyl synthase: lipA.

## Serine biosynthesis, glycerate-3P => serine (module M00020, complete in this genome)
Step 1: 3-Phospho-D-glycerate <=> 3-Phosphonooxypyruvate. 3-Phospho-D-glycerate + NAD+ <=> 3-Phosphonooxypyruvate + NADH + H+ (R01513, EC 1.1.1.95). Catalysed by D-3-phosphoglycerate dehydrogenase / 2-oxoglutarate reductase: serA (E3E11_07710).
Step 2: 3-Phosphonooxypyruvate <=> O-Phospho-L-serine. O-Phospho-L-serine + 2-Oxoglutarate <=> 3-Phosphonooxypyruvate + L-Glutamate (R04173, EC 2.6.1.52). Catalysed by phosphoserine aminotransferase: E3E11_05065.
Step 3: O-Phospho-L-serine <=> L-Serine. O-Phospho-L-serine + H2O <=> L-Serine + Orthophosphate (R00582, EC 3.1.3.3). Catalysed by phosphoserine phosphatase: serB (E3E11_04095).

## Phosphatidylcholine (PC) biosynthesis, PE => PC (module M00091, complete in this genome)
Step 1: Phosphatidylethanolamine <=> Phosphatidyl-N-methylethanolamine. S-Adenosyl-L-methionine + Phosphatidylethanolamine <=> S-Adenosyl-L-homocysteine + Phosphatidyl-N-methylethanolamine (R02056, EC 2.1.1.17). Catalysed by phosphatidylethanolamine/phosphatidyl-N-methylethanolamine N-methyltransferase: E3E11_07325.
Step 2: Phosphatidyl-N-methylethanolamine <=> Phosphatidyl-N-dimethylethanolamine. S-Adenosyl-L-methionine + Phosphatidyl-N-methylethanolamine <=> S-Adenosyl-L-homocysteine + Phosphatidyl-N-dimethylethanolamine (R03424, EC 2.1.1.71). Catalysed by phosphatidylethanolamine/phosphatidyl-N-methylethanolamine N-methyltransferase: E3E11_07325.
Step 3: Phosphatidyl-N-dimethylethanolamine <=> Phosphatidylcholine. S-Adenosyl-L-methionine + Phosphatidyl-N-dimethylethanolamine <=> S-Adenosyl-L-homocysteine + Phosphatidylcholine (R01320, EC 2.1.1.71). Catalysed by phosphatidylethanolamine/phosphatidyl-N-methylethanolamine N-methyltransferase: E3E11_07325.

## Phosphatidylethanolamine (PE) biosynthesis, PA => PS => PE (module M00093, complete in this genome)
Step 1: Phosphatidate <=> CDP-diacylglycerol. CTP + Phosphatidate <=> Diphosphate + CDP-diacylglycerol (R01799, EC 2.7.7.41). Catalysed by phosphatidate cytidylyltransferase: E3E11_07135.
Step 2: CDP-diacylglycerol <=> Phosphatidylserine. CDP-diacylglycerol + L-Serine <=> CMP + Phosphatidylserine (R01800, EC 2.7.8.8). Catalysed by CDP-diacylglycerol---serine O-phosphatidyltransferase: E3E11_01455.
Step 3: Phosphatidylserine <=> Phosphatidylethanolamine. Phosphatidylserine <=> Phosphatidylethanolamine + CO2 (R02055, EC 4.1.1.65). Catalysed by phosphatidylserine decarboxylase: E3E11_01450.

## Arginine biosynthesis, ornithine => arginine (module M00844, complete in this genome)
Step 1: Carbamoyl phosphate + L-Ornithine <=> L-Citrulline. Carbamoyl phosphate + L-Ornithine <=> Orthophosphate + L-Citrulline (R01398, EC 2.1.3.3). Catalysed by ornithine carbamoyltransferase: argF (E3E11_04745).
Step 2: L-Citrulline + L-Aspartate <=> N-(L-Arginino)succinate. ATP + L-Citrulline + L-Aspartate <=> AMP + Diphosphate + N-(L-Arginino)succinate (R01954, EC 6.3.4.5). Catalysed by argininosuccinate synthase: E3E11_01350.
Step 3: N-(L-Arginino)succinate <=> L-Arginine + Fumarate. N-(L-Arginino)succinate <=> Fumarate + L-Arginine (R01086, EC 4.3.2.1). Catalysed by argininosuccinate lyase: argH (E3E11_00435).

## GDP-Man biosynthesis, Fru-6P => GDP-Man (module M01000, complete in this genome)
Step 1: D-Fructose 6-phosphate <=> D-Mannose 6-phosphate. D-Mannose 6-phosphate <=> D-Fructose 6-phosphate (R00772, EC 5.3.1.8). Catalysed by mannose-1-phosphate guanylyltransferase / mannose-6-phosphate isomerase: E3E11_06240.
Step 2: D-Mannose 6-phosphate <=> D-Mannose 1-phosphate (R01818, EC 5.4.2.8). Catalysed by phosphomannomutase: E3E11_00585.
Step 3: D-Mannose 1-phosphate <=> GDP-mannose. GTP + D-Mannose 1-phosphate <=> Diphosphate + GDP-mannose (R00885, EC 2.7.7.13). Catalysed by mannose-1-phosphate guanylyltransferase / mannose-6-phosphate isomerase: E3E11_06240.

## Cysteine biosynthesis, serine => cysteine (module M00021, complete in this genome)
Step 1: L-Serine <=> O-Acetyl-L-serine. L-Serine + Acetyl-CoA <=> O-Acetyl-L-serine + CoA (R00586, EC 2.3.1.30). Catalysed by serine O-acetyltransferase: cysE (E3E11_02055).
Step 2: O-Acetyl-L-serine + Hydrogen sulfide <=> L-Cysteine. O-Acetyl-L-serine + Hydrogen sulfide <=> L-Cysteine + Acetate (R00897, EC 2.5.1.47). Catalysed by cysteine synthase: cysK (E3E11_04690).

## Glutathione biosynthesis, glutamate => glutathione (module M00118, complete in this genome)
Step 1: L-Glutamate <=> gamma-L-Glutamyl-L-cysteine. ATP + L-Glutamate + L-Cysteine <=> ADP + Orthophosphate + gamma-L-Glutamyl-L-cysteine (R00894, EC 6.3.2.2). Catalysed by glutamate---cysteine ligase: E3E11_00370.
Step 2: gamma-L-Glutamyl-L-cysteine <=> Glutathione. ATP + gamma-L-Glutamyl-L-cysteine + Glycine <=> ADP + Orthophosphate + Glutathione (R00497, EC 6.3.2.3). Catalysed by glutathione synthase: gshB (E3E11_07315).

## UDP-GlcA/GalA biosynthesis, UDP-Glc => UDP-GlcA => UDP-GalA (module M00999, complete in this genome)
Step 1: UDP-glucose <=> UDP-glucuronate. UDP-glucose + H2O + 2 NAD+ <=> UDP-glucuronate + 2 NADH + 2 H+ (R00286, EC 1.1.1.22). Catalysed by UDPglucose 6-dehydrogenase: E3E11_03510.
Step 2: UDP-glucuronate <=> UDP-D-galacturonate (R01385, EC 5.1.3.6). Catalysed by UDP-glucuronate 4-epimerase: E3E11_04355.

## Reductive pentose phosphate cycle (Calvin cycle) (module M00165, partly present)
Step 1: CO2 + D-Ribulose 1,5-bisphosphate <=> 3-Phospho-D-glycerate. Reaction R00024.
Step 2: 3-Phospho-D-glycerate <=> 3-Phospho-D-glyceroyl phosphate. Reaction R01512 (E3E11_05715), as in step 3 of module M00002.
Step 3: 3-Phospho-D-glyceroyl phosphate <=> D-Glyceraldehyde 3-phosphate. Reaction R01061 (gap), as in step 2 of module M00002.
Step 4: D-Glyceraldehyde 3-phosphate <=> Glycerone phosphate. Reaction R01015 (tpiA), as in step 1 of module M00002.
Step 5: D-Glyceraldehyde 3-phosphate + Glycerone phosphate <=> D-Fructose 1,6-bisphosphate. D-Fructose 1,6-bisphosphate <=> Glycerone phosphate + D-Glyceraldehyde 3-phosphate (R01068, EC 4.1.2.13). Catalysed by fructose-bisphosphate aldolase, class II: fbaA (E3E11_04865).
Step 6: D-Fructose 1,6-bisphosphate <=> D-Fructose 6-phosphate. D-Fructose 1,6-bisphosphate + H2O <=> D-Fructose 6-phosphate + Orthophosphate (R00762, EC 3.1.3.11). Catalysed by fructose-1,6-bisphosphatase II / sedoheptulose-1,7-bisphosphatase: glpX (E3E11_03130).
Step 7: D-Fructose 6-phosphate + D-Glyceraldehyde 3-phosphate <=> D-Erythrose 4-phosphate + D-Xylulose 5-phosphate. Reaction R01067 (tkt), as in step 8 of module M00004.
Step 8: D-Erythrose 4-phosphate + Glycerone phosphate <=> Sedoheptulose 1,7-bisphosphate. Sedoheptulose 1,7-bisphosphate <=> Glycerone phosphate + D-Erythrose 4-phosphate (R01829, EC 4.1.2.13). Catalysed by fructose-bisphosphate aldolase, class II: fbaA.
Step 9: From the product of step 7: D-Erythrose 4-phosphate + D-Fructose 6-phosphate <=> Sedoheptulose 7-phosphate + D-Glyceraldehyde 3-phosphate. Reaction R08575 (E3E11_06420), as in step 7 of module M00004.
Step 10: From the product of step 8: Sedoheptulose 1,7-bisphosphate <=> Sedoheptulose 7-phosphate. Sedoheptulose 1,7-bisphosphate + H2O <=> Sedoheptulose 7-phosphate + Orthophosphate (R01845, EC 3.1.3.11, 3.1.3.37). Catalysed by fructose-1,6-bisphosphatase II / sedoheptulose-1,7-bisphosphatase: glpX.
Step 11: Sedoheptulose 7-phosphate + D-Glyceraldehyde 3-phosphate <=> D-Ribose 5-phosphate + D-Xylulose 5-phosphate. Reaction R01641 (tkt), as in step 6 of module M00004.
Step 12: D-Ribose 5-phosphate <=> D-Ribulose 5-phosphate. Reaction R01056 (rpiA), as in step 5 of module M00004.
Step 13: From the product of step 11: D-Xylulose 5-phosphate <=> D-Ribulose 5-phosphate. Reaction R01529 (rpe), as in step 4 of module M00004.
Step 14: D-Ribulose 5-phosphate <=> D-Ribulose 1,5-bisphosphate. Reaction R01523.

## Valine/isoleucine biosynthesis, pyruvate => valine / 2-oxobutanoate => isoleucine (module M00019, partly present)
Step 1: Pyruvate <=> (S)-2-Acetolactate. (S)-2-Acetolactate + CO2 <=> 2 Pyruvate (R00226, EC 2.2.1.6). Catalysed by acetolactate synthase I/II/III large subunit: alsS (E3E11_00905).
Step 2: (S)-2-Acetolactate <=> 3-Hydroxy-3-methyl-2-oxobutanoic acid (R05071, EC 1.1.1.86). Catalysed by ketol-acid reductoisomerase: ilvC (E3E11_04105).
Step 3: 3-Hydroxy-3-methyl-2-oxobutanoic acid => (R)-2,3-Dihydroxy-3-methylbutanoate. (R)-2,3-Dihydroxy-3-methylbutanoate + NADP+ <=> 3-Hydroxy-3-methyl-2-oxobutanoic acid + NADPH + H+ (R04440, EC 1.1.1.86). Catalysed by ketol-acid reductoisomerase: ilvC.
- Alternative to steps 2-3: (S)-2-Acetolactate => (R)-2,3-Dihydroxy-3-methylbutanoate. (R)-2,3-Dihydroxy-3-methylbutanoate + NADP+ <=> (S)-2-Acetolactate + NADPH + H+ (R04439, EC 1.1.1.86). Catalysed by ketol-acid reductoisomerase: ilvC.
Step 4: (R)-2,3-Dihydroxy-3-methylbutanoate <=> 3-Methyl-2-oxobutanoic acid. Reaction R04441.
Step 5: 3-Methyl-2-oxobutanoic acid <=> L-Valine. L-Valine + 2-Oxoglutarate <=> 3-Methyl-2-oxobutanoic acid + L-Glutamate (R01214, EC 2.6.1.42). Catalysed by branched-chain amino acid aminotransferase: E3E11_02905, E3E11_05415.
Step 6: New starting compound: 2-Oxobutanoate <=> (S)-2-Aceto-2-hydroxybutanoate. Pyruvate + 2-Oxobutanoate <=> (S)-2-Aceto-2-hydroxybutanoate + CO2 (R08648, EC 2.2.1.6). Catalysed by acetolactate synthase I/II/III large subunit: alsS.
Step 7: (S)-2-Aceto-2-hydroxybutanoate <=> (R)-3-Hydroxy-3-methyl-2-oxopentanoate (R05069, EC 1.1.1.86). Catalysed by ketol-acid reductoisomerase: ilvC.
Step 8: (R)-3-Hydroxy-3-methyl-2-oxopentanoate => (R)-2,3-Dihydroxy-3-methylpentanoate. (R)-2,3-Dihydroxy-3-methylpentanoate + NADP+ <=> (R)-3-Hydroxy-3-methyl-2-oxopentanoate + NADPH + H+ (R05068, EC 1.1.1.86). Catalysed by ketol-acid reductoisomerase: ilvC.
Step 9: (R)-2,3-Dihydroxy-3-methylpentanoate <=> (S)-3-Methyl-2-oxopentanoic acid. Reaction R05070.
Step 10: (S)-3-Methyl-2-oxopentanoic acid <=> L-Isoleucine. L-Isoleucine + 2-Oxoglutarate <=> (S)-3-Methyl-2-oxopentanoic acid + L-Glutamate (R02199, EC 2.6.1.42). Catalysed by branched-chain amino acid aminotransferase: E3E11_02905, E3E11_05415.

## KDO2-lipid A biosynthesis, Raetz pathway, LpxL-LpxM type (module M00060, partly present)
Step 1: UDP-N-acetyl-alpha-D-glucosamine <=> UDP-3-O-(3-hydroxytetradecanoyl)-N-acetylglucosamine. (3R)-3-Hydroxytetradecanoyl-[acyl-carrier protein] + UDP-N-acetyl-alpha-D-glucosamine <=> Acyl-carrier protein + UDP-3-O-(3-hydroxytetradecanoyl)-N-acetylglucosamine (R04567, EC 2.3.1.129). Catalysed by UDP-N-acetylglucosamine acyltransferase: lpxA (E3E11_07170).
Step 2: UDP-3-O-(3-hydroxytetradecanoyl)-N-acetylglucosamine <=> UDP-3-O-(3-hydroxytetradecanoyl)-D-glucosamine. UDP-3-O-(3-hydroxytetradecanoyl)-N-acetylglucosamine + H2O <=> UDP-3-O-(3-hydroxytetradecanoyl)-D-glucosamine + Acetate (R04587, EC 3.5.1.108). Catalysed by UDP-3-O-[3-hydroxymyristoyl] N-acetylglucosamine deacetylase: lpxC (E3E11_01020).
Step 3: UDP-3-O-(3-hydroxytetradecanoyl)-D-glucosamine <=> UDP-2,3-bis(3-hydroxytetradecanoyl)glucosamine. UDP-3-O-(3-hydroxytetradecanoyl)-D-glucosamine + (3R)-3-Hydroxytetradecanoyl-[acyl-carrier protein] <=> UDP-2,3-bis(3-hydroxytetradecanoyl)glucosamine + Acyl-carrier protein (R04550, EC 2.3.1.191). Catalysed by UDP-3-O-[3-hydroxymyristoyl] glucosamine N-acyltransferase: lpxD (E3E11_07160).
Step 4: UDP-2,3-bis(3-hydroxytetradecanoyl)glucosamine <=> Lipid X. UDP-2,3-bis(3-hydroxytetradecanoyl)glucosamine + H2O <=> UMP + Lipid X (R04549, EC 3.6.1.54). Catalysed by UDP-2,3-diacylglucosamine hydrolase: E3E11_07175.
Step 5: UDP-2,3-bis(3-hydroxytetradecanoyl)glucosamine + Lipid X <=> Lipid A disaccharide. UDP-2,3-bis(3-hydroxytetradecanoyl)glucosamine + Lipid X <=> UDP + Lipid A disaccharide (R04606, EC 2.4.1.182). Catalysed by lipid-A-disaccharide synthase: lpxB (E3E11_01365).
Step 6: Lipid A disaccharide <=> 2,3,2'3'-Tetrakis(3-hydroxytetradecanoyl)-D-glucosaminyl-1,6-beta-D-glucosamine 1,4'-bisphosphate. ATP + Lipid A disaccharide <=> ADP + 2,3,2'3'-Tetrakis(3-hydroxytetradecanoyl)-D-glucosaminyl-1,6-beta-D-glucosamine 1,4'-bisphosphate (R04657, EC 2.7.1.130). Catalysed by tetraacyldisaccharide 4'-kinase: lpxK (E3E11_00335).
Step 7: 2,3,2'3'-Tetrakis(3-hydroxytetradecanoyl)-D-glucosaminyl-1,6-beta-D-glucosamine 1,4'-bisphosphate <=> 3-Deoxy-D-manno-octulosonyl-lipid IV(A). 2,3,2'3'-Tetrakis(3-hydroxytetradecanoyl)-D-glucosaminyl-1,6-beta-D-glucosamine 1,4'-bisphosphate + CMP-3-deoxy-D-manno-octulosonate <=> 3-Deoxy-D-manno-octulosonyl-lipid IV(A) + CMP (R04658, EC 2.4.99.12). Catalysed by 3-deoxy-D-manno-octulosonic-acid transferase: E3E11_00330.
Step 8: 3-Deoxy-D-manno-octulosonyl-lipid IV(A) <=> KDO2-lipid IVA. 3-Deoxy-D-manno-octulosonyl-lipid IV(A) + CMP-3-deoxy-D-manno-octulosonate <=> KDO2-lipid IVA + CMP (R05074, EC 2.4.99.13). Catalysed by 3-deoxy-D-manno-octulosonic-acid transferase: E3E11_00330.
Step 9: KDO2-lipid IVA <=> Lauroyl-KDO2-lipid IV(A). Dodecanoyl-[acyl-carrier protein] + KDO2-lipid IVA <=> Lauroyl-KDO2-lipid IV(A) + Acyl-carrier protein (R05146, EC 2.3.1.241). Catalysed by Kdo2-lipid IVA lauroyltransferase/acyltransferase: E3E11_00340.
Step 10: Lauroyl-KDO2-lipid IV(A) <=> KDO2-lipid A. Reaction R05075.

## Pimeloyl-ACP biosynthesis, BioC-BioH pathway, malonyl-ACP => pimeloyl-ACP (module M00572, partly present)
Step 1: Malonyl-[acyl-carrier protein] <=> Malonyl-[acp] methyl ester. S-Adenosyl-L-methionine + Malonyl-[acyl-carrier protein] <=> S-Adenosyl-L-homocysteine + Malonyl-[acp] methyl ester (R09543, EC 2.1.1.197). Catalysed by malonyl-CoA O-methyltransferase: E3E11_04395.
Step 2: Malonyl-[acp] methyl ester <=> 3-Ketoglutaryl-[acp] methyl ester. Malonyl-[acp] methyl ester + Malonyl-[acyl-carrier protein] <=> 3-Ketoglutaryl-[acp] methyl ester + CO2 + Acyl-carrier protein (R10115, EC 2.3.1.179). Catalysed by 3-oxoacyl-[acyl-carrier-protein] synthase II: fabF.
Step 3: 3-Ketoglutaryl-[acp] methyl ester <=> 3-Hydroxyglutaryl-[acp] methyl ester. 3-Ketoglutaryl-[acp] methyl ester + NADPH + H+ <=> 3-Hydroxyglutaryl-[acp] methyl ester + NADP+ (R10116, EC 1.1.1.100). Catalysed by 3-oxoacyl-[acyl-carrier protein] reductase: fabG.
Step 4: 3-Hydroxyglutaryl-[acp] methyl ester <=> Enoylglutaryl-[acp] methyl ester. 3-Hydroxyglutaryl-[acp] methyl ester <=> Enoylglutaryl-[acp] methyl ester + H2O (R10117, EC 4.2.1.59). Catalysed by 3-hydroxyacyl-[acyl-carrier-protein] dehydratase: fabZ.
Step 5: Enoylglutaryl-[acp] methyl ester <=> Glutaryl-[acp] methyl ester. Enoylglutaryl-[acp] methyl ester + NADPH + H+ <=> Glutaryl-[acp] methyl ester + NADP+ (R10118, EC 1.3.1.10). Catalysed by enoyl-[acyl-carrier protein] reductase I: fabI.
Step 6: Glutaryl-[acp] methyl ester <=> 3-Ketopimeloyl-[acp] methyl ester. Glutaryl-[acp] methyl ester + Malonyl-[acyl-carrier protein] <=> 3-Ketopimeloyl-[acp] methyl ester + CO2 + Acyl-carrier protein (R10119, EC 2.3.1.179). Catalysed by 3-oxoacyl-[acyl-carrier-protein] synthase II: fabF.
Step 7: 3-Ketopimeloyl-[acp] methyl ester <=> 3-Hydroxypimeloyl-[acp] methyl ester. 3-Ketopimeloyl-[acp] methyl ester + NADPH + H+ <=> 3-Hydroxypimeloyl-[acp] methyl ester + NADP+ (R10120, EC 1.1.1.100). Catalysed by 3-oxoacyl-[acyl-carrier protein] reductase: fabG.
Step 8: 3-Hydroxypimeloyl-[acp] methyl ester <=> Enoylpimeloyl-[acp] methyl ester. 3-Hydroxypimeloyl-[acp] methyl ester <=> Enoylpimeloyl-[acp] methyl ester + H2O (R10121, EC 4.2.1.59). Catalysed by 3-hydroxyacyl-[acyl-carrier-protein] dehydratase: fabZ.
Step 9: Enoylpimeloyl-[acp] methyl ester <=> Pimeloyl-[acyl-carrier protein] methyl ester. Enoylpimeloyl-[acp] methyl ester + NADPH + H+ <=> Pimeloyl-[acyl-carrier protein] methyl ester + NADP+ (R10122, EC 1.3.1.10). Catalysed by enoyl-[acyl-carrier protein] reductase I: fabI.
Step 10: Pimeloyl-[acyl-carrier protein] methyl ester <=> Pimeloyl-[acyl-carrier protein]. Reaction R09725.

## Riboflavin biosynthesis, plants and bacteria, GTP => riboflavin/FMN/FAD (module M00125, partly present)
Step 1: GTP <=> 2,5-Diamino-6-(5-phospho-D-ribosylamino)pyrimidin-4(3H)-one. GTP + 4 H2O <=> Formate + 2,5-Diamino-6-(5-phospho-D-ribosylamino)pyrimidin-4(3H)-one + 2 Orthophosphate (R00425, EC 3.5.4.25). Catalysed by 3,4-dihydroxy 2-butanone 4-phosphate synthase / GTP cyclohydrolase II: ribB (E3E11_03670).
Step 2: 2,5-Diamino-6-(5-phospho-D-ribosylamino)pyrimidin-4(3H)-one <=> 5-Amino-6-(5'-phosphoribosylamino)uracil. 2,5-Diamino-6-(5-phospho-D-ribosylamino)pyrimidin-4(3H)-one + H2O <=> 5-Amino-6-(5'-phosphoribosylamino)uracil + Ammonia (R03459, EC 3.5.4.26). Catalysed by diaminohydroxyphosphoribosylaminopyrimidine deaminase / 5-amino-6-(5-phosphoribosylamino)uracil reductase: E3E11_03680.
Step 3: 5-Amino-6-(5'-phosphoribosylamino)uracil <=> 5-Amino-6-(5'-phospho-D-ribitylamino)uracil. 5-Amino-6-(5'-phospho-D-ribitylamino)uracil + NADP+ <=> 5-Amino-6-(5'-phosphoribosylamino)uracil + NADPH + H+ (R03458, EC 1.1.1.193). Catalysed by diaminohydroxyphosphoribosylaminopyrimidine deaminase / 5-amino-6-(5-phosphoribosylamino)uracil reductase: E3E11_03680.
Step 4: 5-Amino-6-(5'-phospho-D-ribitylamino)uracil <=> 5-Amino-6-(1-D-ribitylamino)uracil. Reaction R07280.
Step 5: New starting compound: D-Ribulose 5-phosphate <=> L-3,4-Dihydroxybutan-2-one 4-phosphate. D-Ribulose 5-phosphate <=> L-3,4-Dihydroxybutan-2-one 4-phosphate + Formate (R07281, EC 4.1.99.12). Catalysed by 3,4-dihydroxy 2-butanone 4-phosphate synthase / GTP cyclohydrolase II: ribB.
Step 6: 5-Amino-6-(1-D-ribitylamino)uracil + L-3,4-Dihydroxybutan-2-one 4-phosphate <=> 6,7-Dimethyl-8-(D-ribityl)lumazine. 5-Amino-6-(1-D-ribitylamino)uracil + L-3,4-Dihydroxybutan-2-one 4-phosphate <=> 6,7-Dimethyl-8-(D-ribityl)lumazine + 2 H2O + Orthophosphate (R04457, EC 2.5.1.78). Catalysed by 6,7-dimethyl-8-ribityllumazine synthase: E3E11_03665.
Step 7: 6,7-Dimethyl-8-(D-ribityl)lumazine <=> Riboflavin. 2 6,7-Dimethyl-8-(D-ribityl)lumazine <=> Riboflavin + 5-Amino-6-(1-D-ribitylamino)uracil (R00066, EC 2.5.1.9). Catalysed by riboflavin synthase: E3E11_03675.
Step 8: Riboflavin <=> FMN. ATP + Riboflavin <=> ADP + FMN (R00549, EC 2.7.1.26). Catalysed by riboflavin kinase / FMN adenylyltransferase: E3E11_04780.
Step 9: FMN <=> FAD. ATP + FMN <=> Diphosphate + FAD (R00161, EC 2.7.7.2). Catalysed by riboflavin kinase / FMN adenylyltransferase: E3E11_04780.

## Heme biosynthesis, plants and bacteria, glutamate => heme (module M00121, partly present)
Step 1: L-Glutamate <=> L-Glutamyl-tRNA(Glu). tRNA(Glu) + L-Glutamate + ATP <=> L-Glutamyl-tRNA(Glu) + Diphosphate + AMP (R05578, EC 6.1.1.17). Catalysed by glutamyl-tRNA synthetase: E3E11_05835, E3E11_06970.
Step 2: L-Glutamyl-tRNA(Glu) <=> (S)-4-Amino-5-oxopentanoate. Reaction R04109.
Step 3: (S)-4-Amino-5-oxopentanoate <=> 5-Aminolevulinate. Reaction R02272.
Step 4: 5-Aminolevulinate <=> Porphobilinogen. 2 5-Aminolevulinate <=> Porphobilinogen + 2 H2O (R00036, EC 4.2.1.24). Catalysed by porphobilinogen synthase: hemB (E3E11_07990).
Step 5: Porphobilinogen <=> Hydroxymethylbilane. 4 Porphobilinogen + H2O <=> Hydroxymethylbilane + 4 Ammonia (R00084, EC 2.5.1.61). Catalysed by hydroxymethylbilane synthase: hemC (E3E11_07405).
Step 6: Hydroxymethylbilane <=> Uroporphyrinogen III. Hydroxymethylbilane <=> Uroporphyrinogen III + H2O (R03165, EC 4.2.1.75). Catalysed by uroporphyrinogen-III synthase: E3E11_07410.
Step 7: Uroporphyrinogen III <=> Coproporphyrinogen III. Uroporphyrinogen III <=> Coproporphyrinogen III + 4 CO2 (R03197, EC 4.1.1.37). Catalysed by uroporphyrinogen decarboxylase: E3E11_03890.
Step 8: Coproporphyrinogen III <=> Protoporphyrinogen IX. Coproporphyrinogen III + 2 S-Adenosyl-L-methionine <=> Protoporphyrinogen IX + 2 CO2 + 2 L-Methionine + 2 5'-Deoxyadenosine (R06895, EC 1.3.98.3). Catalysed by oxygen-independent coproporphyrinogen III oxidase: hemN (E3E11_03225).
Step 9: Protoporphyrinogen IX <=> Protoporphyrin. Protoporphyrinogen IX + 3 Acceptor <=> Protoporphyrin + 3 Reduced acceptor (R12605, EC 1.3.99.-). Catalysed by protoporphyrinogen IX oxidase: hemJ (E3E11_03880).
Step 10: Protoporphyrin <=> Heme. Protoporphyrin + Fe2+ <=> Heme + 2 H+ (R00310, EC 4.98.1.1). Catalysed by protoporphyrin/coproporphyrin ferrochelatase: E3E11_02640.

## C5 isoprenoid biosynthesis, non-mevalonate pathway (module M00096, partly present)
Step 1: D-Glyceraldehyde 3-phosphate + Pyruvate <=> 1-Deoxy-D-xylulose 5-phosphate. Pyruvate + D-Glyceraldehyde 3-phosphate <=> 1-Deoxy-D-xylulose 5-phosphate + CO2 (R05636, EC 2.2.1.7). Catalysed by 1-deoxy-D-xylulose-5-phosphate synthase: E3E11_01335.
Step 2: 1-Deoxy-D-xylulose 5-phosphate <=> 2-C-Methyl-D-erythritol 4-phosphate. 2-C-Methyl-D-erythritol 4-phosphate + NADP+ <=> 1-Deoxy-D-xylulose 5-phosphate + NADPH + H+ (R05688, EC 1.1.1.267). Catalysed by 1-deoxy-D-xylulose-5-phosphate reductoisomerase: E3E11_07140.
Step 3: 2-C-Methyl-D-erythritol 4-phosphate <=> 4-(Cytidine 5'-diphospho)-2-C-methyl-D-erythritol. 2-C-Methyl-D-erythritol 4-phosphate + CTP <=> 4-(Cytidine 5'-diphospho)-2-C-methyl-D-erythritol + Diphosphate (R05633, EC 2.7.7.60). Catalysed by 2-C-methyl-D-erythritol 4-phosphate cytidylyltransferase / 2-C-methyl-D-erythritol 2,4-cyclodiphosphate synthase: ispF (E3E11_06160).
Step 4: 4-(Cytidine 5'-diphospho)-2-C-methyl-D-erythritol <=> 2-Phospho-4-(cytidine 5'-diphospho)-2-C-methyl-D-erythritol. 4-(Cytidine 5'-diphospho)-2-C-methyl-D-erythritol + ATP <=> 2-Phospho-4-(cytidine 5'-diphospho)-2-C-methyl-D-erythritol + ADP (R05634, EC 2.7.1.148). Catalysed by 4-diphosphocytidyl-2-C-methyl-D-erythritol kinase: E3E11_02025.
Step 5: 2-Phospho-4-(cytidine 5'-diphospho)-2-C-methyl-D-erythritol <=> 2-C-Methyl-D-erythritol 2,4-cyclodiphosphate. 2-Phospho-4-(cytidine 5'-diphospho)-2-C-methyl-D-erythritol <=> 2-C-Methyl-D-erythritol 2,4-cyclodiphosphate + CMP (R05637, EC 4.6.1.12). Catalysed by 2-C-methyl-D-erythritol 4-phosphate cytidylyltransferase / 2-C-methyl-D-erythritol 2,4-cyclodiphosphate synthase: ispF.
